One subsystem of The Consensus Genome-Scale Metabolic Model of Yeast (saranicolesousa/S4WC), a genome-scale metabolic model of Saccharomyces cerevisiae S288C: 4 reactions and 1 gene.

reaction | equation | compartment | EC | gene rule | PMID
4PP-IP5 pyrophosphorylation to 4,5-PP2-IP4 | 4-diphospho-1D-myo-inositol pentakisphosphate + ATP + H+ => 4,5-bis(diphospho)-1D-myo-inositol tetrakisphosphate + ADP | cytoplasm | 2.7.4.21 | KCS1 | 17412958
5-diphosphoinositol-1,2,3,4,6-pentakisphosphate synthase | ATP + myo-inositol hexakisphosphate => 5-diphospho-1D-myo-inositol pentakisphosphate + ADP | cytoplasm | 2.7.4.21 | KCS1 | 11956213
6PP-IP5 pyrophosphorylation to 5,6-PP2-IP4 | 6-diphospho-1D-myo-inositol pentakisphosphate + ATP + H+ => 5,6-bis(diphospho)-1D-myo-inositol tetrakisphosphate + ADP | cytoplasm | 2.7.4.21 | KCS1 | 17412958
diphosphoinositol-1,3,4,6-tetrakisphosphate synthase | ATP + 2 H+ + myo-inositol 1,3,4,5,6-pentakisphosphate + 2 phosphate => 5,6-bis(diphospho)-1D-myo-inositol tetrakisphosphate + ADP + 2 H2O | cytoplasm | 2.7.4.21 | KCS1 | 11956213

Subsystem: Phosphatidylinositol signaling system